Glycerophospholipid metabolism in Saccharomyces cerevisiae S288C
Subsystem of The Consensus Genome-Scale Metabolic Model of Yeast (hongzhonglu/digital_cell_course), a genome-scale metabolic model of Saccharomyces cerevisiae S288C. It holds 113 reactions and 15 genes.

reaction | equation | compartment | EC | gene rule | PMID
choline phosphate cytididyltransferase | choline phosphate + CTP + H+ → CDP-choline + diphosphate | cytoplasm | 2.7.7.15 | PCT1 | -
glycerol-3-phosphate dehydrogenase (NAD) | dihydroxyacetone phosphate + H+ + NADH → glycerol 3-phosphate + NAD | mitochondrion | 1.1.1.8 | GPD2 | -
glycerophosphodiester phosphodiesterase (glycerophosphocholine) | H2O + sn-glycero-3-phosphocholine → choline + glycerol 3-phosphate + H+ | cytoplasm | 3.1.4.46 | GDE1 | 16141200
phosphoethanolamine cytidyltransferase | CTP + H+ + O-phosphoethanolamine → CDP-ethanolamine + diphosphate | cytoplasm | 2.7.7.14 | ECT1 | -
acyl dhap reductase (16:0), ER membrane | H+ + NADPH + acylglycerone phosphate (16:0) → NADP(+) + 1-acyl-sn-glycerol 3-phosphate (16:0) | endoplasmic reticulum membrane | 1.1.1.101 | AYR1 | 22345606
acyl dhap reductase (16:1), ER membrane | H+ + NADPH + acylglycerone phosphate (16:1) → NADP(+) + 1-acyl-sn-glycerol 3-phosphate (16:1) | endoplasmic reticulum membrane | 1.1.1.101 | AYR1 | 22345606
acyl dhap reductase (18:0), ER membrane | H+ + NADPH + acylglycerone phosphate (18:0) → NADP(+) + 1-acyl-sn-glycerol 3-phosphate (18:0) | endoplasmic reticulum membrane | 1.1.1.101 | AYR1 | 22345606
acyl dhap reductase (18:1), ER membrane | H+ + NADPH + acylglycerone phosphate (18:1) → NADP(+) + 1-acyl-sn-glycerol 3-phosphate (18:1) | endoplasmic reticulum membrane | 1.1.1.101 | AYR1 | 22345606
acyl dhap reductase (16:0), lipid particle | H+ + acylglycerone phosphate (16:0) + NADPH → 1-acyl-sn-glycerol 3-phosphate (16:0) + NADP(+) | lipid particle | 1.1.1.101 | AYR1 | 22345606
acyl dhap reductase (16:1), lipid particle | H+ + acylglycerone phosphate (16:1) + NADPH → 1-acyl-sn-glycerol 3-phosphate (16:1) + NADP(+) | lipid particle | 1.1.1.101 | AYR1 | 22345606
acyl dhap reductase (18:0), lipid particle | H+ + acylglycerone phosphate (18:0) + NADPH → 1-acyl-sn-glycerol 3-phosphate (18:0) + NADP(+) | lipid particle | 1.1.1.101 | AYR1 | 22345606
acyl dhap reductase (18:1), lipid particle | H+ + acylglycerone phosphate (18:1) + NADPH → 1-acyl-sn-glycerol 3-phosphate (18:1) + NADP(+) | lipid particle | 1.1.1.101 | AYR1 | 22345606
PS synthase (1-18:1, 2-16:1), ER membrane | CDP-diacylglycerol (1-18:1, 2-16:1) + L-serine → 2 H+ + CMP + phosphatidyl-L-serine (1-18:1, 2-16:1) | endoplasmic reticulum membrane | 2.7.8.8 | CHO1 | 22345606
PS synthase (1-16:1, 2-18:1), ER membrane | CDP-diacylglycerol (1-16:1, 2-18:1) + L-serine → 2 H+ + CMP + phosphatidyl-L-serine (1-16:1, 2-18:1) | endoplasmic reticulum membrane | 2.7.8.8 | CHO1 | 22345606
PS synthase (1-18:1, 2-18:1), ER membrane | CDP-diacylglycerol (1-18:1, 2-18:1) + L-serine → 2 H+ + CMP + phosphatidyl-L-serine (1-18:1, 2-18:1) | endoplasmic reticulum membrane | 2.7.8.8 | CHO1 | 22345606
PS decarboxylase (1-16:0, 2-16:1), mitochondrial membrane | phosphatidyl-L-serine (1-16:0, 2-16:1) → CO2 + phosphatidylethanolamine (1-16:0, 2-16:1) | mitochondrial membrane | 4.1.1.65 | PSD1 | 22345606
PS decarboxylase (1-16:1, 2-16:1), mitochondrial membrane | phosphatidyl-L-serine (1-16:1, 2-16:1) → CO2 + phosphatidylethanolamine (1-16:1, 2-16:1) | mitochondrial membrane | 4.1.1.65 | PSD1 | 22345606
PS decarboxylase (1-18:0, 2-16:1), mitochondrial membrane | phosphatidyl-L-serine (1-18:0, 2-16:1) → CO2 + phosphatidylethanolamine (1-18:0, 2-16:1) | mitochondrial membrane | 4.1.1.65 | PSD1 | 22345606
PS decarboxylase (1-18:1, 2-16:1), mitochondrial membrane | phosphatidyl-L-serine (1-18:1, 2-16:1) → CO2 + phosphatidylethanolamine (1-18:1, 2-16:1) | mitochondrial membrane | 4.1.1.65 | PSD1 | 22345606
PS decarboxylase (1-16:0, 2-18:1), mitochondrial membrane | phosphatidyl-L-serine (1-16:0, 2-18:1) → CO2 + phosphatidylethanolamine (1-16:0, 2-18:1) | mitochondrial membrane | 4.1.1.65 | PSD1 | 22345606
PS decarboxylase (1-16:1, 2-18:1), mitochondrial membrane | phosphatidyl-L-serine (1-16:1, 2-18:1) → CO2 + phosphatidylethanolamine (1-16:1, 2-18:1) | mitochondrial membrane | 4.1.1.65 | PSD1 | 22345606
PS decarboxylase (1-18:0, 2-18:1), mitochondrial membrane | phosphatidyl-L-serine (1-18:0, 2-18:1) → CO2 + phosphatidylethanolamine (1-18:0, 2-18:1) | mitochondrial membrane | 4.1.1.65 | PSD1 | 22345606
PS decarboxylase (1-18:1, 2-18:1), mitochondrial membrane | phosphatidyl-L-serine (1-18:1, 2-18:1) → CO2 + phosphatidylethanolamine (1-18:1, 2-18:1) | mitochondrial membrane | 4.1.1.65 | PSD1 | 22345606
PS decarboxylase (1-16:0, 2-16:1), Golgi membrane | phosphatidyl-L-serine (1-16:0, 2-16:1) → CO2 + phosphatidylethanolamine (1-16:0, 2-16:1) | Golgi membrane | 4.1.1.65 | PSD2 | 22345606
PS decarboxylase (1-16:1, 2-16:1), Golgi membrane | phosphatidyl-L-serine (1-16:1, 2-16:1) → CO2 + phosphatidylethanolamine (1-16:1, 2-16:1) | Golgi membrane | 4.1.1.65 | PSD2 | 22345606
PS decarboxylase (1-18:0, 2-16:1), Golgi membrane | phosphatidyl-L-serine (1-18:0, 2-16:1) → CO2 + phosphatidylethanolamine (1-18:0, 2-16:1) | Golgi membrane | 4.1.1.65 | PSD2 | 22345606
PS decarboxylase (1-18:1, 2-16:1), Golgi membrane | phosphatidyl-L-serine (1-18:1, 2-16:1) → CO2 + phosphatidylethanolamine (1-18:1, 2-16:1) | Golgi membrane | 4.1.1.65 | PSD2 | 22345606
PS decarboxylase (1-16:0, 2-18:1), Golgi membrane | phosphatidyl-L-serine (1-16:0, 2-18:1) → CO2 + phosphatidylethanolamine (1-16:0, 2-18:1) | Golgi membrane | 4.1.1.65 | PSD2 | 22345606
PS decarboxylase (1-16:1, 2-18:1), Golgi membrane | phosphatidyl-L-serine (1-16:1, 2-18:1) → CO2 + phosphatidylethanolamine (1-16:1, 2-18:1) | Golgi membrane | 4.1.1.65 | PSD2 | 22345606
PS decarboxylase (1-18:0, 2-18:1), Golgi membrane | phosphatidyl-L-serine (1-18:0, 2-18:1) → CO2 + phosphatidylethanolamine (1-18:0, 2-18:1) | Golgi membrane | 4.1.1.65 | PSD2 | 22345606
PS decarboxylase (1-18:1, 2-18:1), Golgi membrane | phosphatidyl-L-serine (1-18:1, 2-18:1) → CO2 + phosphatidylethanolamine (1-18:1, 2-18:1) | Golgi membrane | 4.1.1.65 | PSD2 | 22345606
PS decarboxylase (1-16:0, 2-16:1), vacuolar membrane | phosphatidyl-L-serine (1-16:0, 2-16:1) → CO2 + phosphatidylethanolamine (1-16:0, 2-16:1) | vacuolar membrane | 4.1.1.65 | PSD2 | 22345606
PS decarboxylase (1-16:1, 2-16:1), vacuolar membrane | phosphatidyl-L-serine (1-16:1, 2-16:1) → CO2 + phosphatidylethanolamine (1-16:1, 2-16:1) | vacuolar membrane | 4.1.1.65 | PSD2 | 22345606
PS decarboxylase (1-18:0, 2-16:1), vacuolar membrane | phosphatidyl-L-serine (1-18:0, 2-16:1) → CO2 + phosphatidylethanolamine (1-18:0, 2-16:1) | vacuolar membrane | 4.1.1.65 | PSD2 | 22345606
PS decarboxylase (1-18:1, 2-16:1), vacuolar membrane | phosphatidyl-L-serine (1-18:1, 2-16:1) → CO2 + phosphatidylethanolamine (1-18:1, 2-16:1) | vacuolar membrane | 4.1.1.65 | PSD2 | 22345606
PS decarboxylase (1-16:0, 2-18:1), vacuolar membrane | phosphatidyl-L-serine (1-16:0, 2-18:1) → CO2 + phosphatidylethanolamine (1-16:0, 2-18:1) | vacuolar membrane | 4.1.1.65 | PSD2 | 22345606
PS decarboxylase (1-16:1, 2-18:1), vacuolar membrane | phosphatidyl-L-serine (1-16:1, 2-18:1) → CO2 + phosphatidylethanolamine (1-16:1, 2-18:1) | vacuolar membrane | 4.1.1.65 | PSD2 | 22345606
PS decarboxylase (1-18:0, 2-18:1), vacuolar membrane | phosphatidyl-L-serine (1-18:0, 2-18:1) → CO2 + phosphatidylethanolamine (1-18:0, 2-18:1) | vacuolar membrane | 4.1.1.65 | PSD2 | 22345606
PS decarboxylase (1-18:1, 2-18:1), vacuolar membrane | phosphatidyl-L-serine (1-18:1, 2-18:1) → CO2 + phosphatidylethanolamine (1-18:1, 2-18:1) | vacuolar membrane | 4.1.1.65 | PSD2 | 22345606
PE methyltransferase (1-16:0, 2-16:1), ER membrane | phosphatidylethanolamine (1-16:0, 2-16:1) + S-adenosyl-L-methionine → H+ + S-adenosyl-L-homocysteine + phosphatidyl-N-methylethanolamine (1-16:0, 2-16:1) | endoplasmic reticulum membrane | 2.1.1.17, 2.1.1.71 | CHO2 or OPI3 | 22345606
phosphatidyl-N-methylethanolamine methyltransferase (1-16:0, 2-16:1), ER membrane | S-adenosyl-L-methionine + phosphatidyl-N-methylethanolamine (1-16:0, 2-16:1) → H+ + S-adenosyl-L-homocysteine + phosphatidyl-N,N-dimethylethanolamine (1-16:0, 2-16:1) | endoplasmic reticulum membrane | 2.1.1.17, 2.1.1.71 | OPI3 | 22345606
phosphatidyl-N,N-dimethylethanolamine methyltransferase (1-16:0, 2-16:1), ER membrane | S-adenosyl-L-methionine + phosphatidyl-N,N-dimethylethanolamine (1-16:0, 2-16:1) → H+ + S-adenosyl-L-homocysteine + phosphatidylcholine (1-16:0, 2-16:1) | endoplasmic reticulum membrane | 2.1.1.17, 2.1.1.71 | OPI3 | 22345606
PC phospholipase B (1-16:0, 2-16:1), ER membrane | H2O + phosphatidylcholine (1-16:0, 2-16:1) → H+ + palmitoleate + 1-acylglycerophosphocholine (16:0) | endoplasmic reticulum membrane | 3.1.1.5 | NTE1 | 22345606
LPC phospholipase B (16:0), ER membrane | H2O + 1-acylglycerophosphocholine (16:0) → H+ + palmitate + sn-glycero-3-phosphocholine | endoplasmic reticulum membrane | 3.1.1.5 | NTE1 | 22345606
PE methyltransferase (1-16:1, 2-16:1), ER membrane | S-adenosyl-L-methionine + phosphatidylethanolamine (1-16:1, 2-16:1) → H+ + S-adenosyl-L-homocysteine + phosphatidyl-N-methylethanolamine (1-16:1, 2-16:1) | endoplasmic reticulum membrane | 2.1.1.17, 2.1.1.71 | CHO2 or OPI3 | 22345606
phosphatidyl-N-methylethanolamine methyltransferase (1-16:1, 2-16:1), ER membrane | S-adenosyl-L-methionine + phosphatidyl-N-methylethanolamine (1-16:1, 2-16:1) → H+ + S-adenosyl-L-homocysteine + phosphatidyl-N,N-dimethylethanolamine (1-16:1, 2-16:1) | endoplasmic reticulum membrane | 2.1.1.17, 2.1.1.71 | OPI3 | 22345606
phosphatidyl-N,N-dimethylethanolamine methyltransferase (1-16:1, 2-16:1), ER membrane | S-adenosyl-L-methionine + phosphatidyl-N,N-dimethylethanolamine (1-16:1, 2-16:1) → H+ + S-adenosyl-L-homocysteine + phosphatidylcholine (1-16:1, 2-16:1) | endoplasmic reticulum membrane | 2.1.1.17, 2.1.1.71 | OPI3 | 22345606
PC phospholipase B (1-16:1, 2-16:1), ER membrane | H2O + phosphatidylcholine (1-16:1, 2-16:1) → H+ + palmitoleate + 1-acylglycerophosphocholine (16:1) | endoplasmic reticulum membrane | 3.1.1.5 | NTE1 | 22345606
LPC phospholipase B (16:1), ER membrane | H2O + 1-acylglycerophosphocholine (16:1) → H+ + palmitoleate + sn-glycero-3-phosphocholine | endoplasmic reticulum membrane | 3.1.1.5 | NTE1 | 22345606
PE methyltransferase (1-16:0, 2-18:1), ER membrane | S-adenosyl-L-methionine + phosphatidylethanolamine (1-16:0, 2-18:1) → H+ + S-adenosyl-L-homocysteine + phosphatidyl-N-methylethanolamine (1-16:0, 2-18:1) | endoplasmic reticulum membrane | 2.1.1.17, 2.1.1.71 | CHO2 or OPI3 | 22345606
phosphatidyl-N-methylethanolamine methyltransferase (1-16:0, 2-18:1), ER membrane | S-adenosyl-L-methionine + phosphatidyl-N-methylethanolamine (1-16:0, 2-18:1) → H+ + S-adenosyl-L-homocysteine + phosphatidyl-N,N-dimethylethanolamine (1-16:0, 2-18:1) | endoplasmic reticulum membrane | 2.1.1.17, 2.1.1.71 | OPI3 | 22345606
phosphatidyl-N,N-dimethylethanolamine methyltransferase (1-16:0, 2-18:1), ER membrane | S-adenosyl-L-methionine + phosphatidyl-N,N-dimethylethanolamine (1-16:0, 2-18:1) → H+ + S-adenosyl-L-homocysteine + phosphatidylcholine (1-16:0, 2-18:1) | endoplasmic reticulum membrane | 2.1.1.17, 2.1.1.71 | OPI3 | 22345606
PC phospholipase B (1-16:0, 2-18:1), ER membrane | H2O + phosphatidylcholine (1-16:0, 2-18:1) → H+ + oleate + 1-acylglycerophosphocholine (16:0) | endoplasmic reticulum membrane | 3.1.1.5 | NTE1 | 22345606
PE methyltransferase (1-18:0, 2-18:1), ER membrane | S-adenosyl-L-methionine + phosphatidylethanolamine (1-18:0, 2-18:1) → H+ + S-adenosyl-L-homocysteine + phosphatidyl-N-methylethanolamine (1-18:0, 2-18:1) | endoplasmic reticulum membrane | 2.1.1.17, 2.1.1.71 | CHO2 or OPI3 | 22345606
phosphatidyl-N-methylethanolamine methyltransferase (1-18:0, 2-18:1), ER membrane | S-adenosyl-L-methionine + phosphatidyl-N-methylethanolamine (1-18:0, 2-18:1) → H+ + S-adenosyl-L-homocysteine + phosphatidyl-N,N-dimethylethanolamine (1-18:0, 2-18:1) | endoplasmic reticulum membrane | 2.1.1.17, 2.1.1.71 | OPI3 | 22345606
phosphatidyl-N,N-dimethylethanolamine methyltransferase (1-18:0, 2-18:1), ER membrane | S-adenosyl-L-methionine + phosphatidyl-N,N-dimethylethanolamine (1-18:0, 2-18:1) → H+ + S-adenosyl-L-homocysteine + phosphatidylcholine (1-18:0, 2-18:1) | endoplasmic reticulum membrane | 2.1.1.17, 2.1.1.71 | OPI3 | 22345606
PC phospholipase B (1-18:0, 2-18:1), ER membrane | H2O + phosphatidylcholine (1-18:0, 2-18:1) → H+ + oleate + 1-acylglycerophosphocholine (18:0) | endoplasmic reticulum membrane | 3.1.1.5 | NTE1 | 22345606
LPC phospholipase B (18:0), ER membrane | H2O + 1-acylglycerophosphocholine (18:0) → H+ + stearate + sn-glycero-3-phosphocholine | endoplasmic reticulum membrane | 3.1.1.5 | NTE1 | 22345606
DAG kinase (1-16:0, 2-16:1), ER membrane | H+ + diglyceride (1-16:0, 2-16:1) + CTP → phosphatidate (1-16:0, 2-16:1) + CDP | endoplasmic reticulum membrane | 2.7.1.174 | DGK1 | 22345606
CDP-diacylglycerol synthase (1-16:0, 2-16:1), ER membrane | H+ + phosphatidate (1-16:0, 2-16:1) + CTP ⇌ diphosphate + CDP-diacylglycerol (1-16:0, 2-16:1) | endoplasmic reticulum membrane | 2.7.7.41 | CDS1 | 22345606
PS synthase (1-16:0, 2-16:1), ER membrane | CDP-diacylglycerol (1-16:0, 2-16:1) + L-serine → 2 H+ + CMP + phosphatidyl-L-serine (1-16:0, 2-16:1) | endoplasmic reticulum membrane | 2.7.8.8 | CHO1 | 22345606
DAG kinase (1-16:1, 2-16:1), ER membrane | H+ + diglyceride (1-16:1, 2-16:1) + CTP → phosphatidate (1-16:1, 2-16:1) + CDP | endoplasmic reticulum membrane | 2.7.1.174 | DGK1 | 22345606
CDP-diacylglycerol synthase (1-16:1, 2-16:1), ER membrane | H+ + phosphatidate (1-16:1, 2-16:1) + CTP ⇌ diphosphate + CDP-diacylglycerol (1-16:1, 2-16:1) | endoplasmic reticulum membrane | 2.7.7.41 | CDS1 | 22345606
PS synthase (1-16:1, 2-16:1), ER membrane | CDP-diacylglycerol (1-16:1, 2-16:1) + L-serine → 2 H+ + CMP + phosphatidyl-L-serine (1-16:1, 2-16:1) | endoplasmic reticulum membrane | 2.7.8.8 | CHO1 | 22345606
DAG kinase (1-18:0, 2-16:1), ER membrane | H+ + diglyceride (1-18:0, 2-16:1) + CTP → phosphatidate (1-18:0, 2-16:1) + CDP | endoplasmic reticulum membrane | 2.7.1.174 | DGK1 | 22345606
CDP-diacylglycerol synthase (1-18:0, 2-16:1), ER membrane | H+ + phosphatidate (1-18:0, 2-16:1) + CTP ⇌ diphosphate + CDP-diacylglycerol (1-18:0, 2-16:1) | endoplasmic reticulum membrane | 2.7.7.41 | CDS1 | 22345606
PS synthase (1-18:0, 2-16:1), ER membrane | CDP-diacylglycerol (1-18:0, 2-16:1) + L-serine → 2 H+ + CMP + phosphatidyl-L-serine (1-18:0, 2-16:1) | endoplasmic reticulum membrane | 2.7.8.8 | CHO1 | 22345606
DAG kinase (1-18:1, 2-16:1), ER membrane | H+ + diglyceride (1-18:1, 2-16:1) + CTP → phosphatidate (1-18:1, 2-16:1) + CDP | endoplasmic reticulum membrane | 2.7.1.174 | DGK1 | 22345606
DAG kinase (1-16:0, 2-18:1), ER membrane | H+ + diglyceride (1-16:0, 2-18:1) + CTP → phosphatidate (1-16:0, 2-18:1) + CDP | endoplasmic reticulum membrane | 2.7.1.174 | DGK1 | 22345606
CDP-diacylglycerol synthase (1-16:0, 2-18:1), ER membrane | H+ + phosphatidate (1-16:0, 2-18:1) + CTP ⇌ diphosphate + CDP-diacylglycerol (1-16:0, 2-18:1) | endoplasmic reticulum membrane | 2.7.7.41 | CDS1 | 22345606
PS synthase (1-16:0, 2-18:1), ER membrane | CDP-diacylglycerol (1-16:0, 2-18:1) + L-serine → 2 H+ + CMP + phosphatidyl-L-serine (1-16:0, 2-18:1) | endoplasmic reticulum membrane | 2.7.8.8 | CHO1 | 22345606
DAG kinase (1-16:1, 2-18:1), ER membrane | H+ + diglyceride (1-16:1, 2-18:1) + CTP → phosphatidate (1-16:1, 2-18:1) + CDP | endoplasmic reticulum membrane | 2.7.1.174 | DGK1 | 22345606
DAG kinase (1-18:0, 2-18:1), ER membrane | H+ + diglyceride (1-18:0, 2-18:1) + CTP → phosphatidate (1-18:0, 2-18:1) + CDP | endoplasmic reticulum membrane | 2.7.1.174 | DGK1 | 22345606
CDP-diacylglycerol synthase (1-18:0, 2-18:1), ER membrane | H+ + phosphatidate (1-18:0, 2-18:1) + CTP ⇌ diphosphate + CDP-diacylglycerol (1-18:0, 2-18:1) | endoplasmic reticulum membrane | 2.7.7.41 | CDS1 | 22345606
PS synthase (1-18:0, 2-18:1), ER membrane | CDP-diacylglycerol (1-18:0, 2-18:1) + L-serine → 2 H+ + CMP + phosphatidyl-L-serine (1-18:0, 2-18:1) | endoplasmic reticulum membrane | 2.7.8.8 | CHO1 | 22345606
DAG kinase (1-18:1, 2-18:1), ER membrane | H+ + diglyceride (1-18:1, 2-18:1) + CTP → phosphatidate (1-18:1, 2-18:1) + CDP | endoplasmic reticulum membrane | 2.7.1.174 | DGK1 | 22345606
lysoPC acyltransferase (1-16:0, 2-16:1), mitochondrial membrane | 1-acylglycerophosphocholine (16:0) + palmitoleoyl-CoA(4-) → phosphatidylcholine (1-16:0, 2-16:1) + CoA | mitochondrial membrane | - | - | -
lysoPC acyltransferase (1-16:0, 2-18:1), mitochondrial membrane | 1-acylglycerophosphocholine (16:0) + oleoyl-CoA → phosphatidylcholine (1-16:0, 2-18:1) + CoA | mitochondrial membrane | - | - | -
lysoPC acyltransferase (1-16:1, 2-16:1), mitochondrial membrane | 1-acylglycerophosphocholine (16:1) + palmitoleoyl-CoA(4-) → phosphatidylcholine (1-16:1, 2-16:1) + CoA | mitochondrial membrane | - | - | -
lysoPC acyltransferase (1-16:1, 2-18:1), mitochondrial membrane | 1-acylglycerophosphocholine (16:1) + oleoyl-CoA → phosphatidylcholine (1-16:1, 2-18:1) + CoA | mitochondrial membrane | - | - | -
lysoPC acyltransferase (1-18:0, 2-16:1), mitochondrial membrane | 1-acylglycerophosphocholine (18:0) + palmitoleoyl-CoA(4-) → phosphatidylcholine (1-18:0, 2-16:1) + CoA | mitochondrial membrane | - | - | -
lysoPC acyltransferase (1-18:0, 2-18:1), mitochondrial membrane | 1-acylglycerophosphocholine (18:0) + oleoyl-CoA → phosphatidylcholine (1-18:0, 2-18:1) + CoA | mitochondrial membrane | - | - | -
lysoPC acyltransferase (1-18:1, 2-16:1), mitochondrial membrane | 1-acylglycerophosphocholine (18:1) + palmitoleoyl-CoA(4-) → phosphatidylcholine (1-18:1, 2-16:1) + CoA | mitochondrial membrane | - | - | -
lysoPC acyltransferase (1-18:1, 2-18:1), mitochondrial membrane | 1-acylglycerophosphocholine (18:1) + oleoyl-CoA → phosphatidylcholine (1-18:1, 2-18:1) + CoA | mitochondrial membrane | - | - | -
PC phospholipase B (1-18:0, 2-16:1), ER membrane | H2O + phosphatidylcholine (1-18:0, 2-16:1) → H+ + palmitoleate + 1-acylglycerophosphocholine (18:0) | endoplasmic reticulum membrane | 3.1.1.5 | NTE1 | 22345606
PC phospholipase B (1-18:1, 2-16:1), ER membrane | H2O + phosphatidylcholine (1-18:1, 2-16:1) → H+ + palmitoleate + 1-acylglycerophosphocholine (18:1) | endoplasmic reticulum membrane | 3.1.1.5 | NTE1 | 22345606
LPC phospholipase B (18:1), ER membrane | H2O + 1-acylglycerophosphocholine (18:1) → H+ + oleate + sn-glycero-3-phosphocholine | endoplasmic reticulum membrane | 3.1.1.5 | NTE1 | 22345606
PC phospholipase B (1-16:1, 2-18:1), ER membrane | H2O + phosphatidylcholine (1-16:1, 2-18:1) → H+ + oleate + 1-acylglycerophosphocholine (16:1) | endoplasmic reticulum membrane | 3.1.1.5 | NTE1 | 22345606
PC phospholipase B (1-18:1, 2-18:1), ER membrane | H2O + phosphatidylcholine (1-18:1, 2-18:1) → H+ + oleate + 1-acylglycerophosphocholine (18:1) | endoplasmic reticulum membrane | 3.1.1.5 | NTE1 | 22345606
PS phospholipase B (1-16:0, 2-16:1), cell envelope | H2O + phosphatidyl-L-serine (1-16:0, 2-16:1) → H+ + palmitoleate + 1-acylglycerophosphoserine (16:0) | cell envelope | 3.1.1.5 | PLB2 or PLB3 | 22345606
LPS phospholipase B (16:0), cell envelope | H2O + 1-acylglycerophosphoserine (16:0) → H+ + palmitate + sn-glycero-3-phosphoserine | cell envelope | 3.1.1.5 | PLB2 or PLB3 | 22345606
PS phospholipase B (1-16:1, 2-16:1), cell envelope | H2O + phosphatidyl-L-serine (1-16:1, 2-16:1) → H+ + palmitoleate + 1-acylglycerophosphoserine (16:1) | cell envelope | 3.1.1.5 | PLB2 or PLB3 | 22345606
LPS phospholipase B (16:1), cell envelope | H2O + 1-acylglycerophosphoserine (16:1) → H+ + palmitoleate + sn-glycero-3-phosphoserine | cell envelope | 3.1.1.5 | PLB2 or PLB3 | 22345606
PS phospholipase B (1-18:0, 2-16:1), cell envelope | H2O + phosphatidyl-L-serine (1-18:0, 2-16:1) → H+ + palmitoleate + 1-acylglycerophosphoserine (18:0) | cell envelope | 3.1.1.5 | PLB2 or PLB3 | 22345606
LPS phospholipase B (18:0), cell envelope | H2O + 1-acylglycerophosphoserine (18:0) → H+ + stearate + sn-glycero-3-phosphoserine | cell envelope | 3.1.1.5 | PLB2 or PLB3 | 22345606
PS phospholipase B (1-18:1, 2-16:1), cell envelope | H2O + phosphatidyl-L-serine (1-18:1, 2-16:1) → H+ + palmitoleate + 1-acylglycerophosphoserine (18:1) | cell envelope | 3.1.1.5 | PLB2 or PLB3 | 22345606
LPS phospholipase B (18:1), cell envelope | H2O + 1-acylglycerophosphoserine (18:1) → H+ + oleate + sn-glycero-3-phosphoserine | cell envelope | 3.1.1.5 | PLB2 or PLB3 | 22345606
PS phospholipase B (1-16:0, 2-18:1), cell envelope | H2O + phosphatidyl-L-serine (1-16:0, 2-18:1) → H+ + oleate + 1-acylglycerophosphoserine (16:0) | cell envelope | 3.1.1.5 | PLB2 or PLB3 | 22345606
PS phospholipase B (1-16:1, 2-18:1), cell envelope | H2O + phosphatidyl-L-serine (1-16:1, 2-18:1) → H+ + oleate + 1-acylglycerophosphoserine (16:1) | cell envelope | 3.1.1.5 | PLB2 or PLB3 | 22345606
PS phospholipase B (1-18:0, 2-18:1), cell envelope | H2O + phosphatidyl-L-serine (1-18:0, 2-18:1) → H+ + oleate + 1-acylglycerophosphoserine (18:0) | cell envelope | 3.1.1.5 | PLB2 or PLB3 | 22345606
PS phospholipase B (1-18:1, 2-18:1), cell envelope | H2O + phosphatidyl-L-serine (1-18:1, 2-18:1) → H+ + oleate + 1-acylglycerophosphoserine (18:1) | cell envelope | 3.1.1.5 | PLB2 or PLB3 | 22345606
PI phospholipase B (1-16:0, 2-16:1), cell envelope | 1-phosphatidyl-1D-myo-inositol (1-16:0, 2-16:1) + H2O → H+ + palmitoleate + 1-acylglycerophosphoinositol (16:0) | cell envelope | 3.1.1.5 | PLB3 | 22345606
LPI phospholipase B (16:0), cell envelope | H2O + 1-acylglycerophosphoinositol (16:0) → 2 H+ + palmitate + 1-(sn-glycero-3-phospho)-1D-myo-inositol | cell envelope | 3.1.1.5 | PLB3 | 22345606
PI phospholipase B (1-16:1, 2-16:1), cell envelope | 1-phosphatidyl-1D-myo-inositol (1-16:1, 2-16:1) + H2O → H+ + palmitoleate + 1-acylglycerophosphoinositol (16:1) | cell envelope | 3.1.1.5 | PLB3 | 22345606
LPI phospholipase B (16:1), cell envelope | H2O + 1-acylglycerophosphoinositol (16:1) → 2 H+ + palmitoleate + 1-(sn-glycero-3-phospho)-1D-myo-inositol | cell envelope | 3.1.1.5 | PLB3 | 22345606
PI phospholipase B (1-18:0, 2-16:1), cell envelope | 1-phosphatidyl-1D-myo-inositol (1-18:0, 2-16:1) + H2O → H+ + palmitoleate + 1-acylglycerophosphoinositol (18:0) | cell envelope | 3.1.1.5 | PLB3 | 22345606
LPI phospholipase B (18:0), cell envelope | H2O + 1-acylglycerophosphoinositol (18:0) → 2 H+ + stearate + 1-(sn-glycero-3-phospho)-1D-myo-inositol | cell envelope | 3.1.1.5 | PLB3 | 22345606
PI phospholipase B (1-18:1, 2-16:1), cell envelope | 1-phosphatidyl-1D-myo-inositol (1-18:1, 2-16:1) + H2O → H+ + palmitoleate + 1-acylglycerophosphoinositol (18:1) | cell envelope | 3.1.1.5 | PLB3 | 22345606
LPI phospholipase B (18:1), cell envelope | H2O + 1-acylglycerophosphoinositol (18:1) → 2 H+ + oleate + 1-(sn-glycero-3-phospho)-1D-myo-inositol | cell envelope | 3.1.1.5 | PLB3 | 22345606
PI phospholipase B (1-16:0, 2-18:1), cell envelope | 1-phosphatidyl-1D-myo-inositol (1-16:0, 2-18:1) + H2O → H+ + oleate + 1-acylglycerophosphoinositol (16:0) | cell envelope | 3.1.1.5 | PLB3 | 22345606
PI phospholipase B (1-16:1, 2-18:1), cell envelope | 1-phosphatidyl-1D-myo-inositol (1-16:1, 2-18:1) + H2O → H+ + oleate + 1-acylglycerophosphoinositol (16:1) | cell envelope | 3.1.1.5 | PLB3 | 22345606
PI phospholipase B (1-18:0, 2-18:1), cell envelope | 1-phosphatidyl-1D-myo-inositol (1-18:0, 2-18:1) + H2O → H+ + oleate + 1-acylglycerophosphoinositol (18:0) | cell envelope | 3.1.1.5 | PLB3 | 22345606
PI phospholipase B (1-18:1, 2-18:1), cell envelope | 1-phosphatidyl-1D-myo-inositol (1-18:1, 2-18:1) + H2O → H+ + oleate + 1-acylglycerophosphoinositol (18:1) | cell envelope | 3.1.1.5 | PLB3 | 22345606